target_model_Cluster29_nrps (kaist-sbml/gem): Threonine and Lysine Metabolism
Organism: an organism or community that the file does not name
18 reactions and 58 genes.

reaction | equation | compartment | EC | gene rule | PMID
2-Oxoadipate:lipoamde 2-oxidoreductase(decarboxylating and acceptor-succinylating) | 2-Oxoadipate + Nicotinamide adenine dinucleotide + Coenzyme A -> Nicotinamide adenine dinucleotide - reduced + CO2 + Glutaryl-CoA | cytoplasm | - | (SVEN_RS17720 and SVEN_RS09060 and SVEN_RS24635) or (SVEN_RS34225 and SVEN_RS34090 and SVEN_RS18435 and SVEN_RS09060) or SVEN_RS22785 or SVEN_RS00720 or SVEN_RS09055 or SVEN_RS18435 | -
glutaryl-CoA dehydrogenase (citosol) | H+ + Flavin adenine dinucleotide oxidized + Glutaryl-CoA -> Crotonoyl-CoA + Flavin adenine dinucleotide reduced + CO2 | cytoplasm | 1.3.8.6, 1.3.99.7 | SVEN_RS01600 or SVEN_RS06385 or SVEN_RS12600 or SVEN_RS29565 or SVEN_RS03955 or SVEN_RS31240 or SVEN_RS29605 or SVEN_RS12640 or SVEN_RS04970 or SVEN_RS27655 or SVEN_RS32075 | -
3-hydroxyacyl-CoA dehydratase (3-hydroxybutanoyl-CoA) | (S)-3-Hydroxybutanoyl-CoA <-> Crotonoyl-CoA + H2O | cytoplasm | 4.2.1.150, 4.2.1.17, 4.2.1.55 | SVEN_RS05795 or SVEN_RS24990 or SVEN_RS17830 or SVEN_RS31270 or SVEN_RS28905 or SVEN_RS31775 | -
aspartate kinase | L-Aspartate + ATP <-> 4-Phospho-L-aspartate + ADP | cytoplasm | 2.7.2.4 | SVEN_RS16675 | -
aspartate-semialdehyde dehydrogenase | Nicotinamide adenine dinucleotide phosphate + L-Aspartate 4-semialdehyde + Phosphate <-> 4-Phospho-L-aspartate + H+ + Nicotinamide adenine dinucleotide phosphate - reduced | cytoplasm | 1.2.1.11 | SVEN_RS11950 or SVEN_RS16670 | -
homoserine dehydrogenase (NADPH) | L-Homoserine + Nicotinamide adenine dinucleotide phosphate <-> L-Aspartate 4-semialdehyde + Nicotinamide adenine dinucleotide phosphate - reduced + H+ | cytoplasm | 1.1.1.3 | SCO0420 or SVEN_RS24840 | -
dihydrodipicolinate synthase | Pyruvate + L-Aspartate 4-semialdehyde -> 2 H2O + 2,3-Dihydrodipicolinate + H+ | cytoplasm | - | SVEN_RS32825 or SVEN_RS26765 or SVEN_RS07575 | -
dihydrodipicolinate reductase (NADPH) | H+ + 2,3-Dihydrodipicolinate + Nicotinamide adenine dinucleotide phosphate - reduced -> 2,3,4,5-Tetrahydrodipicolinate + Nicotinamide adenine dinucleotide phosphate | cytoplasm | 1.3.1.26 | SVEN_RS26740 | -
tetrahydrodipicolinate succinylase | Succinyl-CoA + 2,3,4,5-Tetrahydrodipicolinate + H2O -> N-Succinyl-2-L-amino-6-oxoheptanedioate + Coenzyme A | cytoplasm | 2.3.1.117 | SVEN_RS07585 | -
succinyldiaminopimelate transaminase | N-Succinyl-LL-2,6-diaminoheptanedioate + 2-Oxoglutarate <-> N-Succinyl-2-L-amino-6-oxoheptanedioate + L-Glutamate | cytoplasm | 2.6.1.17 | SVEN_RS27175 or SVEN_RS05725 or SVEN_RS31975 or SVEN_RS34995 or SVEN_RS01080 or SVEN_RS26500 or SVEN_RS30585 or SVEN_RS22390 | -
homoserine kinase | L-Homoserine + ATP -> H+ + ADP + O-Phospho-L-homoserine | cytoplasm | 2.7.1.39 | SVEN_RS24850 | -
threonine synthase | O-Phospho-L-homoserine + H2O -> Phosphate + L-Threonine | cytoplasm | 4.2.3.1 | SVEN_RS23535 or SVEN_RS24845 or SVEN_RS20070 | -
Threonine aldolase | L-Threonine -> Acetaldehyde + Glycine | cytoplasm | - | SVEN_RS03510 or SVEN_RS24890 or SVEN_RS22395 or SVEN_RS25515 | -
succinyl-diaminopimelate desuccinylase | N-Succinyl-LL-2,6-diaminoheptanedioate + H2O -> Succinate + LL-2,6-Diaminoheptanedioate | cytoplasm | 3.5.1.18 | SVEN_RS23760 | -
diaminopimelate epimerase | LL-2,6-Diaminoheptanedioate <-> meso-2,6-Diaminoheptanedioate | cytoplasm | 5.1.1.7 | SVEN_RS27145 | -
diaminopimelate decarboxylase | H+ + meso-2,6-Diaminoheptanedioate -> CO2 + L-Lysine | cytoplasm | 4.1.1.20 | SVEN_RS31015 or SVEN_RS01660 or SVEN_RS24835 | -
lysine decarboxylase | H+ + L-Lysine -> CO2 + 1,5-Diaminopentane | cytoplasm | 4.1.1.18 | SVEN_RS03135 | -
L-allo-Threonine Aldolase | L-Allo-threonine -> Glycine + Acetaldehyde | cytoplasm | - | SVEN_RS03510 or SVEN_RS24890 or SVEN_RS22395 or SVEN_RS25515 | -